# Cardiolipin Biosynthesis CL(10:0/15:1(9Z)/15:1(11Z)/22:0) (PW005035)

Organism: Saccharomyces cerevisiae S288C
Source: YMDB

## Proteins
Probable 1-acyl-sn-glycerol-3-phosphate acyltransferase (SLC1, YDL052C, P33333); Glycerol-3-phosphate O-acyltransferase 1 (GPT1, YBL011W, P32784); Glycerol-3-phosphate O-acyltransferase 2 (GPT2, YKR067W, P36148); Lysophospholipid acyltransferase (ALE1, YOR175C, Q08548); CDP-diacylglycerol--glycerol-3-phosphate 3-phosphatidyltransferase (PGS1, YCL004W, P25578); Phosphatidate cytidylyltransferase (CDS1, YBR029C, P38221); Cardiolipin synthase (CRD1, YDL142C, Q07560); Lipase 5 (TGL5, YOR081C, Q12043); Lipase 4 (TGL4, YKR089C, P36165); Phosphatidylglycerophosphatase GEP4, mitochondrial (GEP4, YHR100C, P38812); Taz1p (N1NWI7); Cld1p (N1P9W4); Mitochondrial distribution and morphology protein 35 (MDM35, YKL053C-A, O60200); Mitochondrial distribution and morphology protein 10 (MDM10, YAL010C, P18409); Maintenance of mitochondrial morphology protein 1 (MMM1, YLL006W, P41800); Mitochondrial distribution and morphology protein 34 (MDM34, YGL219C, P53083); Phosphatidate cytidylyltransferase, mitochondrial (TAM41, YGR046W, P53230); Protein UPS1, mitochondrial (UPS1, YLR193C, Q05776); Lysophosphatidic acid:oleoyl-CoA acyltransferase 1 (LOA1, YPR139C, Q06508); Mitochondrial distribution and morphology protein 12 (MDM12, YOL009C, Q92328)

## Metabolites
Coenzyme A; Glycerol 3-phosphate; Pyrophosphate; LPA(16:0/0:0); Cytidine triphosphate; Palmityl-CoA; Dihydroxyacetone phosphate; Cytidine monophosphate; NADPH; NADP; hexadec-2-enoyl-CoA; palmitoyl-CoA; hydron; water; phosphate; PA(16:0/16:1(9Z)); CL(10:0/15:1(9Z)/15:1(11Z)/22:0); 1-MLCL(0:0/16:0/16:0/16:0); 2-MLCL(16:0/16:0/16:0/0:0); CDP-DG(10:0/15:1(9Z)); CDP-DG(15:1(11Z)/22:0); PA(10:0/15:1(9Z)); PGP(16:0/16:0); PG(16:0/16:0); Glycerone phosphate

## Reactions of these enzymes among the pathway's metabolites
1. PA(10:0/15:1(9Z)) + Hydrogen Ion + Cytidine triphosphate => Pyrophosphate + CDP-DG(10:0/15:1(9Z)); enzyme: Phosphatidate cytidylyltransferase (CDS1), Phosphatidate cytidylyltransferase, mitochondrial (TAM41)
2. CDP-DG(10:0/15:1(9Z)) + Glycerol 3-phosphate => PGP(16:0/16:0) + Hydrogen Ion + Cytidine monophosphate; enzyme: CDP-diacylglycerol--glycerol-3-phosphate 3-phosphatidyltransferase (PGS1)
3. PGP(16:0/16:0) + water => phosphate + PG(16:0/16:0); enzyme: Phosphatidylglycerophosphatase GEP4, mitochondrial (GEP4)
4. PG(16:0/16:0) + CDP-DG(15:1(11Z)/22:0) => Cytidine monophosphate + Hydrogen Ion + CL(10:0/15:1(9Z)/15:1(11Z)/22:0); enzyme: Cardiolipin synthase (CRD1)
5. CL(10:0/15:1(9Z)/15:1(11Z)/22:0) => 1-MLCL(0:0/16:0/16:0/16:0); enzyme: Cld1p (N1P9W4)
6. 2-MLCL(16:0/16:0/16:0/0:0) => CL(10:0/15:1(9Z)/15:1(11Z)/22:0); enzyme: Taz1p (N1NWI7)